Fatty acid synthesis in Sarcina nov ERR1022371
Subsystem of AGORA2 Sarcina nov ERR1022371, a genome-scale metabolic model of Sarcina nov ERR1022371, version 2.01. It holds 88 reactions and 8 genes.

- H+ + Malonyl-[acyl-carrier protein] + Octanoyl-ACP (n-C8:0ACP) → 3-Oxodecanoyl-[acyl-carrier protein] + acyl carrier protein + CO2 in the cytosol. 3-oxoacyl-[acyl-carrier-protein] synthase (n-C10:0) (EC 2.3.1.41), encoded by ERR1022371.contigs.RAST.CDS.2059 and ERR1022371.contigs.RAST.CDS.2064. MetaNetX MNXR81380.
- 3-Oxodecanoyl-[acyl-carrier protein] + H+ + NADPH ⇌ (R)-3-Hydroxydecanoyl-[acyl-carrier protein] + NADP+ in the cytosol. 3-oxoacyl-[acyl-carrier-protein] reductase (n-C10:0) (EC 1.1.1.100), encoded by ERR1022371.contigs.RAST.CDS.2668 or ERR1022371.contigs.RAST.CDS.2063 or ERR1022371.contigs.RAST.CDS.2701 or ERR1022371.contigs.RAST.CDS.1671. MetaNetX MNXR68183.
- 10-methyl-undecanoyl-ACP + H+ + Malonyl-[acyl-carrier protein] → 12-methyl-3-oxo-tridecanoyl-ACP + acyl carrier protein + CO2 in the cytosol. 10-methyl-undecanoyl-ACPmalonyl-[acyl-carrier-protein] C-acyltransferase (decarboxylating) (EC 2.3.1.41), encoded by ERR1022371.contigs.RAST.CDS.2059 and ERR1022371.contigs.RAST.CDS.2064. MetaNetX MNXR47572.
- 12-methyl-3-oxo-tridecanoyl-ACP + H+ + NADPH ⇌ 12-methyl-3-hydroxy-tridecanoyl-ACP + NADP+ in the cytosol. 12-methyl-3-oxo-tridecanoyl-ACPNADP+ oxidoreductase (EC 1.1.1.100), encoded by ERR1022371.contigs.RAST.CDS.2668 or ERR1022371.contigs.RAST.CDS.2701 or ERR1022371.contigs.RAST.CDS.2063 or ERR1022371.contigs.RAST.CDS.1671. MetaNetX MNXR27700.
- Decanoyl-ACP (n-C10:0ACP) + H+ + Malonyl-[acyl-carrier protein] → 3-Oxododecanoyl-[acyl-carrier protein] + acyl carrier protein + CO2 in the cytosol. 3-oxoacyl-[acyl-carrier-protein] synthase (n-C12:0) (EC 2.3.1.41), encoded by ERR1022371.contigs.RAST.CDS.2064 and ERR1022371.contigs.RAST.CDS.2059. MetaNetX MNXR81381.
- 3-Oxododecanoyl-[acyl-carrier protein] + H+ + NADPH ⇌ (R)-3-Hydroxydodecanoyl-[acyl-carrier protein] + NADP+ in the cytosol. 3-oxoacyl-[acyl-carrier-protein] reductase (n-C12:0) (EC 1.1.1.100), encoded by ERR1022371.contigs.RAST.CDS.1671 or ERR1022371.contigs.RAST.CDS.2668 or ERR1022371.contigs.RAST.CDS.2701 or ERR1022371.contigs.RAST.CDS.2063. MetaNetX MNXR68184.
- 12-methyl-tridecanoyl-ACP + H+ + Malonyl-[acyl-carrier protein] → 14-methyl-3-oxo-pentadecanoyl-ACP + acyl carrier protein + CO2 in the cytosol. 12-methyl-tridecanoyl-ACPmalonyl-[acyl-carrier-protein] C-acyltransferase (decarboxylating) (EC 2.3.1.41), encoded by ERR1022371.contigs.RAST.CDS.2064 and ERR1022371.contigs.RAST.CDS.2059. MetaNetX MNXR47573.
- 14-methyl-3-oxo-pentadecanoyl-ACP + H+ + NADPH ⇌ 14-methyl-3-hydroxy-pentadecanoyl-ACP + NADP+ in the cytosol. 14-methyl-3-oxo-pentadecanoyl-ACPNADP+ oxidoreductase (EC 1.1.1.100), encoded by ERR1022371.contigs.RAST.CDS.1671 or ERR1022371.contigs.RAST.CDS.2668 or ERR1022371.contigs.RAST.CDS.2701 or ERR1022371.contigs.RAST.CDS.2063. MetaNetX MNXR27704.
- Dodecanoyl-ACP (n-C12:0ACP) + H+ + Malonyl-[acyl-carrier protein] → 3-Oxotetradecanoyl-[acyl-carrier protein] + acyl carrier protein + CO2 in the cytosol. 3-oxoacyl-[acyl-carrier-protein] synthase (n-C14:0) (EC 2.3.1.41), encoded by ERR1022371.contigs.RAST.CDS.2064 and ERR1022371.contigs.RAST.CDS.2059. MetaNetX MNXR81382.
- 3-Oxotetradecanoyl-[acyl-carrier protein] + H+ + NADPH ⇌ (R)-3-Hydroxytetradecanoyl-[acyl-carrier protein] + NADP+ in the cytosol. 3-oxoacyl-[acyl-carrier-protein] reductase (n-C14:0) (EC 1.1.1.100), encoded by ERR1022371.contigs.RAST.CDS.1671 or ERR1022371.contigs.RAST.CDS.2701 or ERR1022371.contigs.RAST.CDS.2063 or ERR1022371.contigs.RAST.CDS.2668. MetaNetX MNXR68185.
- H+ + Malonyl-[acyl-carrier protein] + Myristoyl-ACP (n-C14:0ACP) → 3-Oxohexadecanoyl-[acyl-carrier protein] + acyl carrier protein + CO2 in the cytosol. 3-oxoacyl-[acyl-carrier-protein] synthase (n-C16:0) (EC 2.3.1.41), encoded by ERR1022371.contigs.RAST.CDS.2059 and ERR1022371.contigs.RAST.CDS.2064. MetaNetX MNXR81383.
- 3-Oxohexadecanoyl-[acyl-carrier protein] + H+ + NADPH ⇌ R-3-hydroxypalmitoyl-[acyl-carrier protein] + NADP+ in the cytosol. 3-oxoacyl-[acyl-carrier-protein] reductase (n-C16:0) (EC 1.1.1.100), encoded by ERR1022371.contigs.RAST.CDS.1671 or ERR1022371.contigs.RAST.CDS.2701 or ERR1022371.contigs.RAST.CDS.2063 or ERR1022371.contigs.RAST.CDS.2668. MetaNetX MNXR68186.
- H+ + Malonyl-[acyl-carrier protein] + Palmitoyl-ACP (n-C16:0ACP) → 3-Oxooctadecanoyl-[acyl-carrier protein] + acyl carrier protein + CO2 in the cytosol. 3-oxoacyl-[acyl-carrier-protein] synthase (n-C18:0) (EC 2.3.1.41), encoded by ERR1022371.contigs.RAST.CDS.2059 and ERR1022371.contigs.RAST.CDS.2064. MetaNetX MNXR79893.
- 3-Oxooctadecanoyl-[acyl-carrier protein] + H+ + NADPH ⇌ (R)-3-Hydroxyoctadecanoyl-[acyl-carrier protein] + NADP+ in the cytosol. 3-oxoacyl-[acyl-carrier-protein] reductase (n-C18:0) (EC 1.1.1.100), encoded by ERR1022371.contigs.RAST.CDS.1671 or ERR1022371.contigs.RAST.CDS.2063 or ERR1022371.contigs.RAST.CDS.2701 or ERR1022371.contigs.RAST.CDS.2668. MetaNetX MNXR27735.
- 2-methylpropionyl-ACP,isobutyryl-ACP + H+ + Malonyl-[acyl-carrier protein] → 4-methyl-3-oxo-pentanoyl-ACP + acyl carrier protein + CO2 in the cytosol. 2-methylpropionyl-ACPmalonyl-[acyl-carrier-protein] C-acyltransferase (decarboxylating) (EC 2.3.1.41), encoded by ERR1022371.contigs.RAST.CDS.2059 and ERR1022371.contigs.RAST.CDS.2064. MetaNetX MNXR47568.
- 4-methyl-3-oxo-pentanoyl-ACP + H+ + NADPH ⇌ 4-methyl-3-hydroxy-pentanoyl-ACP + NADP+ in the cytosol. 4-methyl-3-oxo-pentanoyl-ACPNADP+ oxidoreductase (EC 1.1.1.100), encoded by ERR1022371.contigs.RAST.CDS.1671 or ERR1022371.contigs.RAST.CDS.2668 or ERR1022371.contigs.RAST.CDS.2063 or ERR1022371.contigs.RAST.CDS.2701. MetaNetX MNXR27684.
- 3-methylbutanoyl-ACP,isovaleryl-ACP + H+ + Malonyl-[acyl-carrier protein] → 5-methyl-3-oxo-hexanoyl-ACP + acyl carrier protein + CO2 in the cytosol. 3-methylbutanoyl-ACPmalonyl-[acyl-carrier-protein] C-acyltransferase (decarboxylating) (EC 2.3.1.41), encoded by ERR1022371.contigs.RAST.CDS.2059 and ERR1022371.contigs.RAST.CDS.2064. MetaNetX MNXR47561.
- 5-methyl-3-oxo-hexanoyl-ACP + H+ + NADPH ⇌ 5-methyl-3-hydroxy-hexanoyl-ACP + NADP+ in the cytosol. 5-methyl-3-oxo-hexanoyl-ACPNADP+ oxidoreductase (EC 1.1.1.100), encoded by ERR1022371.contigs.RAST.CDS.1671 or ERR1022371.contigs.RAST.CDS.2668 or ERR1022371.contigs.RAST.CDS.2701 or ERR1022371.contigs.RAST.CDS.2063. MetaNetX MNXR27659.
- 5-methyl-3-hydroxy-hexanoyl-ACP → 5-methyl-trans-hex-2-enoyl-ACP + H2O in the cytosol. 5-methyl-3-hydroxy-hexanoyl-ACP hydro-lyase (EC 4.2.1.59), no gene assigned. MetaNetX MNXR27660.
- 5-methyl-trans-hex-2-enoyl-ACP + H+ + NADPH → 5-methyl-hexanoyl-ACP + NADP+ in the cytosol. 5mthex2eACP[c][e]:nad[c]P+ oxidoreductase (A-specific) (EC 1.3.1.10), no gene assigned. MetaNetX MNXR27661.
- 5-methyl-hexanoyl-ACP + H+ + Malonyl-[acyl-carrier protein] → 7-methyl-3-oxo-octanoyl-ACP + acyl carrier protein + CO2 in the cytosol. 5-methyl-hexanoyl-ACPmalonyl-[acyl-carrier-protein] C-acyltransferase (decarboxylating) (EC 2.3.1.41), encoded by ERR1022371.contigs.RAST.CDS.2059 and ERR1022371.contigs.RAST.CDS.2064. MetaNetX MNXR47562.
- 7-methyl-3-oxo-octanoyl-ACP + H+ + NADPH ⇌ 7-methyl-3-hydroxy-octanoyl-ACP + NADP+ in the cytosol. 7-methyl-3-oxo-octanoyl-ACPNADP+ oxidoreductase (EC 1.1.1.100), encoded by ERR1022371.contigs.RAST.CDS.2701 or ERR1022371.contigs.RAST.CDS.2063 or ERR1022371.contigs.RAST.CDS.2668 or ERR1022371.contigs.RAST.CDS.1671. MetaNetX MNXR27663.
- 7-methyl-3-hydroxy-octanoyl-ACP → 7-methyl-trans-oct-2-enoyl-ACP + H2O in the cytosol. 7-methyl-3-hydroxy-octanoyl-ACP hydro-lyase (EC 4.2.1.59), no gene assigned. MetaNetX MNXR27664.
- 7-methyl-trans-oct-2-enoyl-ACP + H+ + NADPH → 7-methyl-octanoyl-ACP + NADP+ in the cytosol. 7mtoct2eACP[c][e]:nad[c]P+ oxidoreductase (A-specific) (EC 1.3.1.10), no gene assigned. MetaNetX MNXR27665.
- 7-methyl-octanoyl-ACP + H+ + Malonyl-[acyl-carrier protein] → 9-methyl-3-oxo-decanoyl-ACP + acyl carrier protein + CO2 in the cytosol. 7-methyl-octanoyl-ACPmalonyl-[acyl-carrier-protein] C-acyltransferase (decarboxylating) (EC 2.3.1.41), encoded by ERR1022371.contigs.RAST.CDS.2059 and ERR1022371.contigs.RAST.CDS.2064. MetaNetX MNXR47563.
- 9-methyl-3-oxo-decanoyl-ACP + H+ + NADPH ⇌ 9-methyl-3-hydroxy-decanoyl-ACP + NADP+ in the cytosol. 9-methyl-3-oxo-decanoyl-ACPNADP+ oxidoreductase (EC 1.1.1.100), encoded by ERR1022371.contigs.RAST.CDS.2668 or ERR1022371.contigs.RAST.CDS.2063 or ERR1022371.contigs.RAST.CDS.2701 or ERR1022371.contigs.RAST.CDS.1671. MetaNetX MNXR27667.
- 9-methyl-3-hydroxy-decanoyl-ACP → 9-methyl-trans-dec-2-enoyl-ACP + H2O in the cytosol. 9-methyl-3-hydroxy-decanoyl-ACP hydro-lyase (EC 4.2.1.59), no gene assigned. MetaNetX MNXR27668.
- 9-methyl-trans-dec-2-enoyl-ACP + H+ + NADPH → 9-methyl-decanoyl-ACP + NADP+ in the cytosol. 9mtdec2eACP[c][e]:nad[c]P+ oxidoreductase (A-specific (EC 1.3.1.10), no gene assigned. MetaNetX MNXR27669.
- 9-methyl-decanoyl-ACP + H+ + Malonyl-[acyl-carrier protein] → 11-methyl-3-oxo-dodecanoyl-ACP + acyl carrier protein + CO2 in the cytosol. 9-methyl-decanoyl-ACPmalonyl-[acyl-carrier-protein] C-acyltransferase (decarboxylating) (EC 2.3.1.41), encoded by ERR1022371.contigs.RAST.CDS.2064 and ERR1022371.contigs.RAST.CDS.2059. MetaNetX MNXR47564.
- 11-methyl-3-oxo-dodecanoyl-ACP + H+ + NADPH ⇌ 11-methyl-3-hydroxy-dodecanoyl-ACP + NADP+ in the cytosol. 11-methyl-3-oxo-dodecanoyl-ACPNADP+ oxidoreductase (EC 1.1.1.100), encoded by ERR1022371.contigs.RAST.CDS.2668 or ERR1022371.contigs.RAST.CDS.2701 or ERR1022371.contigs.RAST.CDS.2063 or ERR1022371.contigs.RAST.CDS.1671. MetaNetX MNXR27671.
- 11-methyl-3-hydroxy-dodecanoyl-ACP → 11-methyl-trans-dodec-2-enoyl-ACP + H2O in the cytosol. 11-methyl-3-hydroxy-dodecanoyl-ACP hydro-lyase (EC 4.2.1.59), no gene assigned. MetaNetX MNXR27672.
- 11-methyl-trans-dodec-2-enoyl-ACP + H+ + NADPH → 11-methyl-dodecanoyl-ACP + NADP+ in the cytosol. 11mtddec2eACP[c][e]:nad[c]P+ oxidoreductase (A-specific) (EC 1.3.1.10), no gene assigned. MetaNetX MNXR27673.
- 11-methyl-dodecanoyl-ACP + H+ + Malonyl-[acyl-carrier protein] → 13-methyl-3-oxo-tetra-decanoyl-ACP + acyl carrier protein + CO2 in the cytosol. 11-methyl-dodecanoyl-ACPmalonyl-[acyl-carrier-protein] C-acyltransferase (decarboxylating) (EC 2.3.1.41), encoded by ERR1022371.contigs.RAST.CDS.2064 and ERR1022371.contigs.RAST.CDS.2059. MetaNetX MNXR47565.
- 13-methyl-3-oxo-tetra-decanoyl-ACP + H+ + NADPH ⇌ 13-methyl-3-hydroxy-tetra-decanoyl-ACP + NADP+ in the cytosol. 13-methyl-3-oxo-tetra-decanoyl-ACPNADP+ oxidoreductase (EC 1.1.1.100), encoded by ERR1022371.contigs.RAST.CDS.1671 or ERR1022371.contigs.RAST.CDS.2063 or ERR1022371.contigs.RAST.CDS.2701 or ERR1022371.contigs.RAST.CDS.2668. MetaNetX MNXR27675.
- 13-methyl-3-hydroxy-tetra-decanoyl-ACP → 13-methyl-trans-tetra-dec-2-enoyl-ACP + H2O in the cytosol. 13-methyl-3-hydroxy-tetra-decanoyl-ACP hydro-lyase (EC 4.2.1.59), no gene assigned. MetaNetX MNXR27676.
- 13-methyl-trans-tetra-dec-2-enoyl-ACP + H+ + NADPH → 13-methyl-tetra-decanoyl-ACP + NADP+ in the cytosol. 13mtmrs2eACP[c][e]:nad[c]P+ oxidoreductase (A-specific) (EC 1.3.1.10), no gene assigned. MetaNetX MNXR27677.
- 13-methyl-tetra-decanoyl-ACP + H+ + Malonyl-[acyl-carrier protein] → 15-methyl-3-oxo-hexa-decanoyl-ACP + acyl carrier protein + CO2 in the cytosol. 13-methyl-tetra-decanoyl-ACPmalonyl-[acyl-carrier-protein] C-acyltransferase (decarboxylating) (EC 2.3.1.41), encoded by ERR1022371.contigs.RAST.CDS.2059 and ERR1022371.contigs.RAST.CDS.2064. MetaNetX MNXR47566.
- 15-methyl-3-oxo-hexa-decanoyl-ACP + H+ + NADPH ⇌ 15-methyl-3-hydroxy-hexa-decanoyl-ACP + NADP+ in the cytosol. 15-methyl-3-oxo-hexa-decanoyl-ACPNADP+ oxidoreductase (EC 1.1.1.100), encoded by ERR1022371.contigs.RAST.CDS.1671 or ERR1022371.contigs.RAST.CDS.2063 or ERR1022371.contigs.RAST.CDS.2701 or ERR1022371.contigs.RAST.CDS.2668. MetaNetX MNXR27679.
- 15-methyl-3-hydroxy-hexa-decanoyl-ACP → 15-methyl-trans-hexa-dec-2-enoyl-ACP + H2O in the cytosol. 15-methyl-3-hydroxy-hexa-decanoyl-ACP hydro-lyase (EC 4.2.1.59), no gene assigned. MetaNetX MNXR27680.
- 15-methyl-trans-hexa-dec-2-enoyl-ACP + H+ + NADPH → 15-methyl-hexa-decanoyl-ACP + NADP+ in the cytosol. 15mtpalm2eACP[c][e]:nad[c]P+ oxidoreductase (A-specific) (EC 1.3.1.10), no gene assigned. MetaNetX MNXR27681.
- 2-methylbutanoyl-ACP,2-methylbutyryl-ACP + H+ + Malonyl-[acyl-carrier protein] → 4-methyl-3-oxo-hexanoyl-ACP + acyl carrier protein + CO2 in the cytosol. 4-methyl-3-oxo-hexanoyl-ACPmalonyl-[acyl-carrier-protein] C-acyltransferase (decarboxylating) (EC 2.3.1.41), encoded by ERR1022371.contigs.RAST.CDS.2059 and ERR1022371.contigs.RAST.CDS.2064. MetaNetX MNXR47554.
- 4-methyl-3-oxo-hexanoyl-ACP + H+ + NADPH ⇌ 4-methyl-3-hydroxy-hexanoyl-ACP + NADP+ in the cytosol. 4-methyl-3-oxo-hexanoyl-ACPNADP+ oxidoreductase (EC 1.1.1.100), encoded by ERR1022371.contigs.RAST.CDS.2668 or ERR1022371.contigs.RAST.CDS.2063 or ERR1022371.contigs.RAST.CDS.2701 or ERR1022371.contigs.RAST.CDS.1671. MetaNetX MNXR27634.
- 4-methyl-3-hydroxy-hexanoyl-ACP → 4-methyl-trans-hex-2-enoyl-ACP + H2O in the cytosol. 4-methyl-3-hydroxy-hexanoyl-ACP hydro-lyase (EC 4.2.1.59), no gene assigned. MetaNetX MNXR27635.
- 4-methyl-trans-hex-2-enoyl-ACP + H+ + NADPH → 4-methyl-hexanoyl-ACP + NADP+ in the cytosol. 4mthex2eACP[c][e]:nad[c]P+ oxidoreductase (A-specific) (EC 1.3.1.10), no gene assigned. MetaNetX MNXR27636.
- 4-methyl-hexanoyl-ACP + H+ + Malonyl-[acyl-carrier protein] → 6-methyl-3-oxo-octanoyl-ACP + acyl carrier protein + CO2 in the cytosol. 4-methyl-hexanoyl-ACPmalonyl-[acyl-carrier-protein] C-acyltransferase (decarboxylating) (EC 2.3.1.41), encoded by ERR1022371.contigs.RAST.CDS.2064 and ERR1022371.contigs.RAST.CDS.2059. MetaNetX MNXR47555.
- 6-methyl-3-oxo-octanoyl-ACP + H+ + NADPH ⇌ 6-methyl-3-hydroxy-octanoyl-ACP + NADP+ in the cytosol. 6-methyl-3-oxo-octanoyl-ACPNADP+ oxidoreductase (EC 1.1.1.100), encoded by ERR1022371.contigs.RAST.CDS.2668 or ERR1022371.contigs.RAST.CDS.2701 or ERR1022371.contigs.RAST.CDS.2063 or ERR1022371.contigs.RAST.CDS.1671. MetaNetX MNXR27638.
- 6-methyl-3-hydroxy-octanoyl-ACP → 6-methyl-trans-oct-2-enoyl-ACP + H2O in the cytosol. 6-methyl-3-hydroxy-octanoyl-ACP hydro-lyase (EC 4.2.1.59), no gene assigned. MetaNetX MNXR27639.
- 6-methyl-trans-oct-2-enoyl-ACP + H+ + NADPH → 6-methyl-octanoyl-ACP + NADP+ in the cytosol. 6mtoct2eACP[c][e]:nad[c]P+ oxidoreductase (A-specific) (EC 1.3.1.10), no gene assigned. MetaNetX MNXR27640.
- 6-methyl-octanoyl-ACP + H+ + Malonyl-[acyl-carrier protein] → 8-methyl-3-oxo-decanoyl-ACP + acyl carrier protein + CO2 in the cytosol. 6-methyl-octanoyl-ACPmalonyl-[acyl-carrier-protein] C-acyltransferase (decarboxylating) (EC 2.3.1.41), encoded by ERR1022371.contigs.RAST.CDS.2059 and ERR1022371.contigs.RAST.CDS.2064. MetaNetX MNXR47556.
- 8-methyl-3-oxo-decanoyl-ACP + H+ + NADPH ⇌ 8-methyl-3-hydroxy-decanoyl-ACP + NADP+ in the cytosol. 8-methyl-3-oxo-decanoyl-ACPNADP+ oxidoreductase (EC 1.1.1.100), encoded by ERR1022371.contigs.RAST.CDS.2063 or ERR1022371.contigs.RAST.CDS.2701 or ERR1022371.contigs.RAST.CDS.2668 or ERR1022371.contigs.RAST.CDS.1671. MetaNetX MNXR27642.
- 8-methyl-3-hydroxy-decanoyl-ACP → 8-methyl-trans-dec-2-enoyl-ACP + H2O in the cytosol. 8-methyl-3-hydroxy-decanoyl-ACP hydro-lyase (EC 4.2.1.59), no gene assigned. MetaNetX MNXR27643.
- 8-methyl-trans-dec-2-enoyl-ACP + H+ + NADPH → 8-methyl-decanoyl-ACP + NADP+ in the cytosol. 8mtdec2eACP[c][e]:nad[c]P+ oxidoreductase (A-specific) (EC 1.3.1.10), no gene assigned. MetaNetX MNXR27644.
- 8-methyl-decanoyl-ACP + H+ + Malonyl-[acyl-carrier protein] → 10-methyl-3-oxo-dodecanoyl-ACP + acyl carrier protein + CO2 in the cytosol. 8-methyl-decanoyl-ACPmalonyl-[acyl-carrier-protein] C-acyltransferase (decarboxylating) (EC 2.3.1.41), encoded by ERR1022371.contigs.RAST.CDS.2059 and ERR1022371.contigs.RAST.CDS.2064. MetaNetX MNXR47557.
- 10-methyl-3-oxo-dodecanoyl-ACP + H+ + NADPH ⇌ 10-methyl-3-hydroxy-dodecanoyl-ACP + NADP+ in the cytosol. 10-methyl-3-oxo-dodecanoyl-ACPNADP+ oxidoreductase (EC 1.1.1.100), encoded by ERR1022371.contigs.RAST.CDS.1671 or ERR1022371.contigs.RAST.CDS.2701 or ERR1022371.contigs.RAST.CDS.2063 or ERR1022371.contigs.RAST.CDS.2668. MetaNetX MNXR27646.
- 10-methyl-3-hydroxy-dodecanoyl-ACP → 10-methyl-trans-dodec-2-enoyl-ACP + H2O in the cytosol. 10-methyl-3-hydroxy-dodecanoyl-ACP hydro-lyase (EC 4.2.1.59), no gene assigned. MetaNetX MNXR27647.
- 10-methyl-trans-dodec-2-enoyl-ACP + H+ + NADPH → 10-methyl-dodecanoyl-ACP + NADP+ in the cytosol. 10mtddec2eACP[c][e]:nad[c]P+ oxidoreductase (A-specific) (EC 1.3.1.10), no gene assigned. MetaNetX MNXR27648.
- 10-methyl-dodecanoyl-ACP + H+ + Malonyl-[acyl-carrier protein] → 12-methyl-3-oxo-tetra-decanoyl-ACP + acyl carrier protein + CO2 in the cytosol. 10-methyl-dodecanoyl-ACPmalonyl-[acyl-carrier-protein] C-acyltransferase (decarboxylating) (EC 2.3.1.41), encoded by ERR1022371.contigs.RAST.CDS.2064 and ERR1022371.contigs.RAST.CDS.2059. MetaNetX MNXR47558.
- 12-methyl-3-oxo-tetra-decanoyl-ACP + H+ + NADPH ⇌ 12-methyl-3-hydroxy-tetra-decanoyl-ACP + NADP+ in the cytosol. 12-methyl-3-oxo-tetra-decanoyl-ACPNADP+ oxidoreductase (EC 1.1.1.100), encoded by ERR1022371.contigs.RAST.CDS.2668 or ERR1022371.contigs.RAST.CDS.2063 or ERR1022371.contigs.RAST.CDS.2701 or ERR1022371.contigs.RAST.CDS.1671. MetaNetX MNXR27650.
- 12-methyl-3-hydroxy-tetra-decanoyl-ACP → 12-methyl-trans-tetra-dec-2-enoyl-ACP + H2O in the cytosol. 12-methyl-3-hydroxy-tetra-decanoyl-ACP hydro-lyase (EC 4.2.1.59), no gene assigned. MetaNetX MNXR27651.
- 12-methyl-trans-tetra-dec-2-enoyl-ACP + H+ + NADPH → 12-methyl-tetra-decanoyl-ACP + NADP+ in the cytosol. 12mtmrs2eACP[c][e]:nad[c]P+ oxidoreductase (A-specific) (EC 1.3.1.10), no gene assigned. MetaNetX MNXR27652.
- 12-methyl-tetra-decanoyl-ACP + H+ + Malonyl-[acyl-carrier protein] → 14-methyl-3-oxo-hexa-decanoyl-ACP + acyl carrier protein + CO2 in the cytosol. 12-methyl-tetra-decanoyl-ACPmalonyl-[acyl-carrier-protein] C-acyltransferase (decarboxylating) (EC 2.3.1.41), encoded by ERR1022371.contigs.RAST.CDS.2064 and ERR1022371.contigs.RAST.CDS.2059. MetaNetX MNXR47559.
- 14-methyl-3-oxo-hexa-decanoyl-ACP + H+ + NADPH ⇌ 14-methyl-3-hydroxy-hexa-decanoyl-ACP + NADP+ in the cytosol. 14-methyl-3-oxo-hexa-decanoyl-ACPNADP+ oxidoreductase (EC 1.1.1.100), encoded by ERR1022371.contigs.RAST.CDS.1671 or ERR1022371.contigs.RAST.CDS.2701 or ERR1022371.contigs.RAST.CDS.2063 or ERR1022371.contigs.RAST.CDS.2668. MetaNetX MNXR27654.
- 14-methyl-3-hydroxy-hexa-decanoyl-ACP → 14-methyl-trans-hexa-dec-2-enoyl-ACP + H2O in the cytosol. 14-methyl-3-hydroxy-hexa-decanoyl-ACP hydro-lyase (EC 4.2.1.59), no gene assigned. MetaNetX MNXR27655.
- 14-methyl-trans-hexa-dec-2-enoyl-ACP + H+ + NADPH → 14-methyl-hexa-decanoyl-ACP + NADP+ in the cytosol. 14mtpalm2eACP[c][e]:nad[c]P+ oxidoreductase (A-specific) (EC 1.3.1.10), no gene assigned. MetaNetX MNXR27656.
- 4-methyl-pentanoyl-ACP + H+ + Malonyl-[acyl-carrier protein] → 6-methyl-3-oxo-heptanoyl-ACP + acyl carrier protein + CO2 in the cytosol. 4-methyl-pentanoyl-ACPmalonyl-[acyl-carrier-protein] C-acyltransferase (decarboxylating) (EC 2.3.1.41), encoded by ERR1022371.contigs.RAST.CDS.2064 and ERR1022371.contigs.RAST.CDS.2059. MetaNetX MNXR47569.
- 6-methyl-3-oxo-heptanoyl-ACP + H+ + NADPH ⇌ 6-methyl-3-hydroxy-heptanoyl-ACP + NADP+ in the cytosol. 6-methyl-3-oxo-heptanoyl-ACPNADP+ oxidoreductase (EC 1.1.1.100), encoded by ERR1022371.contigs.RAST.CDS.2668 or ERR1022371.contigs.RAST.CDS.2701 or ERR1022371.contigs.RAST.CDS.2063 or ERR1022371.contigs.RAST.CDS.1671. MetaNetX MNXR27688.
- Butyryl-ACP (n-C4:0ACP) + H+ + Malonyl-[acyl-carrier protein] → 3-Oxohexanoyl-[acyl-carrier protein] + acyl carrier protein + CO2 in the cytosol. 3-oxoacyl-[acyl-carrier-protein] synthase (n-C6:0) (EC 2.3.1.41), encoded by ERR1022371.contigs.RAST.CDS.2059 and ERR1022371.contigs.RAST.CDS.2064. MetaNetX MNXR81385.
- 3-Oxohexanoyl-[acyl-carrier protein] + H+ + NADPH ⇌ (R)-3-Hydroxyhexanoyl-[acyl-carrier protein] + NADP+ in the cytosol. 3-oxoacyl-[acyl-carrier-protein] reductase (n-C6:0) (EC 1.1.1.100), encoded by ERR1022371.contigs.RAST.CDS.2701 or ERR1022371.contigs.RAST.CDS.2063 or ERR1022371.contigs.RAST.CDS.2668 or ERR1022371.contigs.RAST.CDS.1671. MetaNetX MNXR68190.
- 6-methyl-heptanoyl-ACP + H+ + Malonyl-[acyl-carrier protein] → 8-methyl-3-oxo-nonanoyl-ACP + acyl carrier protein + CO2 in the cytosol. 6-methyl-heptanoyl-ACPmalonyl-[acyl-carrier-protein] C-acyltransferase (decarboxylating) (EC 2.3.1.41), encoded by ERR1022371.contigs.RAST.CDS.2064 and ERR1022371.contigs.RAST.CDS.2059. MetaNetX MNXR47570.
- 8-methyl-3-oxo-nonanoyl-ACP + H+ + NADPH ⇌ 8-methyl-3-hydroxy-nonanoyl-ACP + NADP+ in the cytosol. 8-methyl-3-oxo-nonanoyl-ACPNADP+ oxidoreductase (EC 1.1.1.100), encoded by ERR1022371.contigs.RAST.CDS.2668 or ERR1022371.contigs.RAST.CDS.2701 or ERR1022371.contigs.RAST.CDS.2063 or ERR1022371.contigs.RAST.CDS.1671. MetaNetX MNXR27692.
- H+ + Hexanoyl-ACP (n-C6:0ACP) + Malonyl-[acyl-carrier protein] → 3-Oxooctanoyl-[acyl-carrier protein] + acyl carrier protein + CO2 in the cytosol. 3-oxoacyl-[acyl-carrier-protein] synthase (n-C8:0) (EC 2.3.1.41), encoded by ERR1022371.contigs.RAST.CDS.2064 and ERR1022371.contigs.RAST.CDS.2059. MetaNetX MNXR81386.
- 3-Oxooctanoyl-[acyl-carrier protein] + H+ + NADPH ⇌ (R)-3-Hydroxyoctanoyl-[acyl-carrier protein] + NADP+ in the cytosol. 3-oxoacyl-[acyl-carrier-protein] reductase (n-C8:0) (EC 1.1.1.100), encoded by ERR1022371.contigs.RAST.CDS.1671 or ERR1022371.contigs.RAST.CDS.2063 or ERR1022371.contigs.RAST.CDS.2701 or ERR1022371.contigs.RAST.CDS.2668. MetaNetX MNXR68191.
- 8-methyl-nonanoyl-ACP + H+ + Malonyl-[acyl-carrier protein] → 10-methyl-3-oxo-undecanoyl-ACP + acyl carrier protein + CO2 in the cytosol. 8-methyl-nonanoyl-ACPmalonyl-[acyl-carrier-protein] C-acyltransferase (decarboxylating) (EC 2.3.1.41), encoded by ERR1022371.contigs.RAST.CDS.2064 and ERR1022371.contigs.RAST.CDS.2059. MetaNetX MNXR47571.
- 10-methyl-3-oxo-undecanoyl-ACP + H+ + NADPH ⇌ 10-methyl-3-hydroxy-undecanoyl-ACP + NADP+ in the cytosol. 10-methyl-3-oxo-undecanoyl-ACPNADP+ oxidoreductase (EC 1.1.1.100), encoded by ERR1022371.contigs.RAST.CDS.1671 or ERR1022371.contigs.RAST.CDS.2063 or ERR1022371.contigs.RAST.CDS.2701 or ERR1022371.contigs.RAST.CDS.2668. MetaNetX MNXR27696.
- (R)-3-hydroxybutanoyl-CoA(4-) ⇌ crotonoyl-CoA(4-) + H2O in the cytosol. 3-hydroxyacyl-CoA ((R)-3-hydroxybutanoyl-CoA) (EC 4.2.1.55), encoded by ERR1022371.contigs.RAST.CDS.1403. MetaNetX MNXR154.
- ATP + CoA + tetradecanoate (n-C14:0) → AMP + Diphosphate + Tetradecanoyl-CoA (n-C14:0CoA) in the cytosol. Fatty-Acid- Coenzyme A Ligase (Tetradecanoate) (EC 6.2.1.3), encoded by ERR1022371.contigs.RAST.CDS.3220.
- ATP + CoA + Hexadecanoate (n-C16:0) → AMP + Palmitoyl-CoA (n-C16:0CoA) + Diphosphate in the cytosol. C160 Fatty Acid Activation (EC 6.2.1.3), encoded by ERR1022371.contigs.RAST.CDS.3220.
- ATP + CoA + Hexadecenoate (n-C16:1) ⇌ AMP + Hexadecenoyl-CoA (n-C16:1CoA) + Diphosphate in the cytosol. Fatty-Acid- Coenzyme A Ligase (Hexadecenoate), encoded by ERR1022371.contigs.RAST.CDS.3220. MetaNetX MNXR99156.
- ATP + CoA + octadecanoate (n-C18:0) → AMP + Diphosphate + Stearoyl-CoA (n-C18:0CoA) in the cytosol. C180 Fatty Acid Activation (EC 6.2.1.3), encoded by ERR1022371.contigs.RAST.CDS.3220.
- ATP + CoA + octadecenoate (n-C18:1) → AMP + Octadecenoyl-CoA (n-C18:1CoA) + Diphosphate in the cytosol. C181 Fatty Acid Activation (EC 6.2.1.3), encoded by ERR1022371.contigs.RAST.CDS.3220.
- ATP + CoA + Fatty acid (Anteiso-C15:0) ⇌ fa4coa,Anteiso-C15:0 CoA Anteisopentadecanoyl-CoA + AMP + Diphosphate in the cytosol. fatty-acid--CoA ligase (ANTEISO15) (EC 6.2.1.3), encoded by ERR1022371.contigs.RAST.CDS.3220. MetaNetX MNXR27602.
- ATP + CoA + Fatty acid (Anteiso-C17:0) ⇌ fa12coa,Anteiso-C17:0 CoA Anteisoheptadecanoyl-CoA + AMP + Diphosphate in the cytosol. fatty-acid--CoA ligase (ANTEISO17) (EC 6.2.1.3), encoded by ERR1022371.contigs.RAST.CDS.3220. MetaNetX MNXR27605.
- ATP + CoA + Fatty acid (Iso-C14:0) ⇌ AMP + fa1coa,Iso-C14:0 CoA Isotetradecanoyl-CoA + Diphosphate in the cytosol. fatty-acid--CoA ligase (ISO14) (EC 6.2.1.3), encoded by ERR1022371.contigs.RAST.CDS.3220. MetaNetX MNXR27601.
- ATP + CoA + Fatty acid (Iso-C15:0) ⇌ AMP + fa3coa,Iso-C15:0 CoA Isopentadecanoyl-CoA + Diphosphate in the cytosol. fatty-acid--CoA ligase (ISO15) (EC 6.2.1.3), encoded by ERR1022371.contigs.RAST.CDS.3220. MetaNetX MNXR27603.
- ATP + CoA + Fatty acid (iso-C16:0) ⇌ AMP + fa6coa,Iso-C16:0 CoA Isohexadecanoyl-CoA + Diphosphate in the cytosol. fatty-acid--CoA ligase (ISO16) (EC 6.2.1.3), encoded by ERR1022371.contigs.RAST.CDS.3220. MetaNetX MNXR27604.
- ATP + CoA + Fatty acid (Iso-C17:0) ⇌ AMP + fa11coa, Iso-C17:0 CoA Isoheptadecanoyl-CoA + Diphosphate in the cytosol. fatty-acid--CoA ligase (ISO17) (EC 6.2.1.3), encoded by ERR1022371.contigs.RAST.CDS.3220. MetaNetX MNXR27606.
- Acetyl-ACP + H+ + Malonyl-[acyl-carrier protein] → acyl carrier protein + Acetoacetyl-ACP + CO2 in the cytosol. beta-ketoacyl-ACP synthase (EC 2.3.1.41), encoded by ERR1022371.contigs.RAST.CDS.2064 and ERR1022371.contigs.RAST.CDS.2059. MetaNetX MNXR83172.
- Acetoacetyl-ACP + H+ + NADPH ⇌ (3R)-3-Hydroxyacyl-[acyl-carrier protein] + NADP+ in the cytosol. 3-oxoacyl-[acyl-carrier-protein] reductase (n-C4:0) (EC 1.1.1.100), encoded by ERR1022371.contigs.RAST.CDS.2668 or ERR1022371.contigs.RAST.CDS.2701 or ERR1022371.contigs.RAST.CDS.2063 or ERR1022371.contigs.RAST.CDS.1671. MetaNetX MNXR74285.